One subsystem of 699034.5.PATRIC.KEGGprot.bhi (csbl/cdifficile_diet_interactions), a genome-scale metabolic model of an organism or community that the file does not name: 4 reactions and 8 genes.
The model file names no subsystems; reactions are grouped by the subsystem or pathway that their identifiers have in BiGG, VMH, KEGG or MetaCyc, so a group may be only a fragment of its pathway.
Identifiers like pdx:Psed_0821 are KEGG genes, often of other species, which seem to stand in for this genome's matching genes.

reaction | equation | compartment | EC | gene rule | PMID
2,5-Dihydro-5-oxofuran-2-acetate lyase (decyclizing) | cis,cis-Muconate + H+ <=> (+)-Muconolactone | cytosol | 5.5.1.1 | pdx:Psed_0821 | -
4-Carboxymuconolactone carboxy-lyase | 4-Carboxymuconolactone + H+ => CO2 + 3-oxoadipate-enol-lactone | cytosol | 4.1.1.44 | rsc:RCFBP_11121 or mhu:Mhun_2735 | -
4-Carboxymethylbut-3-en-4-olide enol-lactonohydrolase | 3-oxoadipate-enol-lactone + H2O <=> 3-Oxoadipate + H+ | cytosol | 3.1.1.24 | mett:CIT01_04380 or prt:AUC31_05655 or play:DNR44_016215 or bcl:ABC1120 | -
2-Hydroxymuconate-Semialdehyde Formylhydrolase | 2-Hydroxymuconic semialdehyde + H2O => Formate + H+ + Oxopent-4-enoate | cytosol | 3.7.1.9 | pnp:IJ22_48610 | -

Genes: mett:CIT01_04380, prt:AUC31_05655, play:DNR44_016215, bcl:ABC1120, pdx:Psed_0821, rsc:RCFBP_11121, mhu:Mhun_2735, pnp:IJ22_48610

Subsystem: Benzoate degradation